One subsystem of AGORA2 Lactobacillus plantarum subsp plantarum ATCC 14917, a genome-scale metabolic model of Lactobacillus plantarum subsp plantarum ATCC 14917, version 2.01: 8 reactions and 1 gene.
Reactions are grouped by the subsystem they have in other AGORA2 strains.

1. Glycochenodeoxycholate hydrolysis by bile salt hydrolase (EC 3.5.1.24)
   glycochenodeoxycholate + H2O -> chenodeoxycholate + Glycine + H+  (extracellular)
   Genes: 525338.3.573.peg

2. Glycocholate hydrolysis by bile salt hydrolase (EC 3.5.1.24)
   glycocholate + H2O -> Cholate + Glycine + H+  (extracellular)
   Genes: 525338.3.573.peg

3. Glycodeoxycholate hydrolysis by bile salt hydrolase (EC 3.5.1.24)
   Glycodeoxycholic Acid + H2O -> deoxycholic acid + Glycine + H+  (extracellular)

4. Glycolithocholate hydrolysis by bile salt hydrolase (EC 3.5.1.24)
   glycolithocholate + H2O -> lithocholate + Glycine  (extracellular)

5. Taurochenodeoxycholate hydrolysis by bile salt hydrolase (EC 3.5.1.24, EC 3.5.1.74)
   H2O + taurochenodeoxycholate -> chenodeoxycholate + H+ + Taurine  (extracellular)
   Genes: 525338.3.573.peg

6. Taurocholate hydrolysis by bile salt hydrolase (EC 3.5.1.24)
   H2O + taurocholate -> Cholate + H+ + Taurine  (extracellular)
   Genes: 525338.3.573.peg

7. Taurodeoxycholate hydrolysis by bile salt hydrolase (EC 3.5.1.24)
   H2O + Taurodeoxycholic acid -> deoxycholic acid + Taurine  (extracellular)

8. Taurolithocholate hydrolysis by bile salt hydrolase (EC 3.5.1.24)
   taurolithocholate + H2O -> lithocholate + Taurine  (extracellular)

Subsystem: Bile acid metabolism